Exchange and demand reactions in an organism or community that the file does not name
Subsystem of bin_48 (hariszaf/microbetag), a genome-scale metabolic model of an organism or community that the file does not name. It holds 86 reactions.

Boundary reactions, extracellular space, both ways: H+; Adenosine; Nitrite; L-methionine R-oxide; Pb; Glycine; Deoxyuridine; PPi; Salicin; Cd2+; Cbl; Inosine; GLUM; D-Fructose; H2O; Cytidine; Cu2+; Thymidine; L-Arabinose; D-Mannitol; (R)-3-Hydroxybutanoate; NH3; Ni2+; Maltose; K+; Phosphate; L-Methionine; Deoxyadenosine; Uridine; Palmitate; Deoxycytidine; Sucrose; Dulcose; D-Serine; L-Serine; Xylose; D-Methionine; N-Acetyl-D-glucosamine; Ursin; Deoxyguanosine; Glucuronate; Deoxyinosine; Sorbitol; D-Galacturonate; Heme; D-Alanine; Galactose; Molybdate; D-Mannose; Fe2+; Acetoacetate; Butyrate; L-Lysine; Zn2+; Sulfate; L-Proline; Na+; BET; Myristic acid; Co2+; Guanosine; L-Methionine S-oxide; Cl-; Hg2+; D-Glucose; Nitrate; TRHL; Mg; L-Fucose; H2S2O3; Choline; ocdca; Adenine; fe3; O2; Methanol; CO2; Enterobactin; Fe-enterochlin.
Boundary reactions, cytosol, leaves the system: S-Adenosyl-4-methylthio-2-oxobutanoate; Biomass; glycogen(n-1).
Boundary reactions, extracellular space, enters the system: Mn2+; Thiamine phosphate; Ca2+; Glycogen.